TCA cycle IV (2-oxoglutarate decarboxylase) in Diaphorobacter nitroreducens
Subsystem of Diaphorobacter-nitroreducens (paromita98/RECONSTRUCTION-OF-GENOME-SCALE-METABOLIC-MODEL), a genome-scale metabolic model of Diaphorobacter nitroreducens. It holds 27 reactions and 19 genes.

- NAD + L-Malate ⇌ H+ + NADH + Oxaloacetate in the cytosol. (S)-malate:NAD+ oxidoreductase (EC 1.1.1.37), encoded by NZ_CP016278_1_504372_505355.
- H2O + Acetyl-CoA + Oxaloacetate → H+ + CoA + Citrate in the cytosol. acetyl-CoA:oxaloacetate C-acetyltransferase (thioester-hydrolysing) (EC 2.3.3.3, 2.3.3.16, 2.3.3.1, 4.1.3.7), encoded by NZ_CP016278_1_615474_614311.
- Citrate ⇌ Isocitrate in the cytosol. citrate hydroxymutase (EC 4.2.1.3, 4.2.1.4), encoded by NZ_CP016278_1_2074512_2071657 or NZ_CP016278_1_507949_510531 or NZ_CP016278_1_614195_611562.
- NADP + Isocitrate → CO2 + 2-Oxoglutarate + NADPH in the cytosol. Isocitrate:NADP+ oxidoreductase (decarboxylating) (EC 1.1.1.42), encoded by NZ_CP016278_1_1378355_1377108 or NZ_CP016278_1_1381955_1379748.
- H+ + 2-Oxoglutarate → CO2 + 4-Oxobutanoate in the cytosol. 2-Oxoglutarate carboxy-lyase (EC 4.1.1.71), encoded by NZ_CP016278_1_1603572_1605155 or NZ_CP016278_1_758630_760402.
- H2O + NADP + 4-Oxobutanoate → 2 H+ + NADPH + Succinate in the cytosol. Succinate-semialdehyde:NADP+ oxidoreductase (EC 1.2.1.79), encoded by NZ_CP016278_1_1146172_1147626 or NZ_CP016278_1_1242320_1243795 or NZ_CP016278_1_2094797_2096215 or NZ_CP016278_1_2209637_2208204 or NZ_CP016278_1_470305_468872 or NZ_CP016278_1_747398_745956.
- Succinate + Ubiquinone-8 → Fumarate + Ubiquinol-8 in the cytosol. fumarate reductase complex (i.e. FRD, involved in anaerobic respiration, repressed in aerobic respiration) (EC 1.3.5.1), encoded by NZ_CP016278_1_500539_499844 or NZ_CP016278_1_502375_500573.
- L-Malate ⇌ H2O + Fumarate in the cytosol. (S)-malate hydro-lyase (fumarate-forming) (EC 4.2.1.2), encoded by NZ_CP016278_1_1583254_1581875 or NZ_CP016278_1_2167897_2166521.
- Fumarate + Menaquinol 8 → Succinate + Menaquinone 8 in the cytosol. fumarate reductase (EC 1.3.5.1), encoded by NZ_CP016278_1_500539_499844.
- Succinate + Ubiquinone-6 → Fumarate + Ubiquinol-6 in the cytosol. Succinic dehydrogenase (EC 1.3.5.1), encoded by NZ_CP016278_1_500539_499844 or NZ_CP016278_1_502375_500573.
- Fumarate + 2-Demethylmenaquinol 8 → Succinate + 2-Demethylmenaquinone 8 in the cytosol. fumarate reductase (EC 1.3.5.1), encoded by NZ_CP016278_1_500539_499844.
- Fumarate [cytosol] + mql7 [extracellular space] ⇌ Succinate [cytosol] + Menaquinone 7 [extracellular space]. succinate dehydrogenase (menaquinol 7:0 proton) (EC 1.3.5.1), encoded by NZ_CP016278_1_500539_499844.
- Fumarate [cytosol] + methymenaquinol 7 [extracellular space] → Succinate [cytosol] + methylmenaquinone 7 [extracellular space]. succinate dehydrogenase (methylmenaquinol 7: 0proton) (EC 1.3.5.1), encoded by NZ_CP016278_1_500539_499844.
- H+ + 2-Oxoglutarate + Isochorismate → CO2 + Pyruvate + SHCHC in the cytosol. menaquinone biosynthesis protein-related (EC 4.1.1.71), encoded by NZ_CP016278_1_1603572_1605155 or NZ_CP016278_1_758630_760402.
- NADP + Isocitrate ⇌ H+ + NADPH + Oxalosuccinate in the cytosol. Isocitrate:NADP+ oxidoreductase (decarboxylating) (EC 1.1.1.42), encoded by NZ_CP016278_1_1378355_1377108 or NZ_CP016278_1_1381955_1379748.
- H+ + Oxalosuccinate → CO2 + 2-Oxoglutarate in the cytosol. oxalosuccinate carboxy-lyase (2-oxoglutarate-forming) (EC 1.1.1.42), encoded by NZ_CP016278_1_1378355_1377108 or NZ_CP016278_1_1381955_1379748.
- NADP + D-threo-Isocitric acid ⇌ H+ + NADPH + Oxalosuccinate in the cytosol. Isocitrate:NADP+ oxidoreductase (EC 1.1.1.42), encoded by NZ_CP016278_1_1378355_1377108 or NZ_CP016278_1_1381955_1379748.
- NADP + D-erythro-Isocitric acid ⇌ H+ + NADPH + Oxalosuccinate in the cytosol. Isocitrate:NADP+ oxidoreductase (EC 1.1.1.42), encoded by NZ_CP016278_1_1378355_1377108 or NZ_CP016278_1_1381955_1379748.
- Isocitrate ⇌ H2O + cis-Aconitate in the cytosol. isocitrate hydro-lyase (cis-aconitate-forming) (EC 4.2.1.3, 4.2.1.4), encoded by NZ_CP016278_1_2074512_2071657 or NZ_CP016278_1_507949_510531 or NZ_CP016278_1_614195_611562.
- Citrate ⇌ H2O + cis-Aconitate in the cytosol. citrate hydro-lyase (cis-aconitate-forming) (EC 4.2.1.3, 4.2.1.4), encoded by NZ_CP016278_1_2074512_2071657 or NZ_CP016278_1_507949_510531 or NZ_CP016278_1_614195_611562.
- D-threo-Isocitric acid ⇌ H2O + cis-Aconitate in the cytosol. isocitrate hydro-lyase (cis-aconitate-forming) (EC 4.2.1.3, 4.2.1.4), encoded by NZ_CP016278_1_2074512_2071657 or NZ_CP016278_1_507949_510531 or NZ_CP016278_1_614195_611562.
- D-erythro-Isocitric acid ⇌ H2O + cis-Aconitate in the cytosol. isocitrate hydro-lyase (cis-aconitate-forming) (EC 4.2.1.3, 4.2.1.4), encoded by NZ_CP016278_1_2074512_2071657 or NZ_CP016278_1_507949_510531 or NZ_CP016278_1_614195_611562.
- Citrate ⇌ D-threo-Isocitric acid in the cytosol. citrate hydroxymutase (EC 4.2.1.3, 4.2.1.4), encoded by NZ_CP016278_1_2074512_2071657 or NZ_CP016278_1_507949_510531 or NZ_CP016278_1_614195_611562.
- NADP + D-threo-Isocitric acid → CO2 + 2-Oxoglutarate + NADPH in the cytosol. Isocitrate:NADP+ oxidoreductase (decarboxylating) (EC 1.1.1.42), encoded by NZ_CP016278_1_1378355_1377108 or NZ_CP016278_1_1381955_1379748.
- Citrate ⇌ D-erythro-Isocitric acid in the cytosol. citrate hydroxymutase (EC 4.2.1.3, 4.2.1.4), encoded by NZ_CP016278_1_2074512_2071657 or NZ_CP016278_1_507949_510531 or NZ_CP016278_1_614195_611562.
- NADP + D-erythro-Isocitric acid → CO2 + 2-Oxoglutarate + NADPH in the cytosol. Isocitrate:NADP+ oxidoreductase (decarboxylating) (EC 1.1.1.42), encoded by NZ_CP016278_1_1378355_1377108 or NZ_CP016278_1_1381955_1379748.
- CO2 + Succinatesemialdehyde-thiamindiphosphateanion → H+ + TPP + 2-Oxoglutarate in the cytosol. alpha-ketoglutarate decarboxylase (EC 4.1.1.71), encoded by NZ_CP016278_1_1603572_1605155 or NZ_CP016278_1_758630_760402.

Genes: NZ_CP016278_1_1378355_1377108, NZ_CP016278_1_1381955_1379748, NZ_CP016278_1_1603572_1605155, NZ_CP016278_1_758630_760402, NZ_CP016278_1_504372_505355, NZ_CP016278_1_615474_614311, NZ_CP016278_1_1146172_1147626, NZ_CP016278_1_1242320_1243795, NZ_CP016278_1_2094797_2096215, NZ_CP016278_1_2209637_2208204, NZ_CP016278_1_470305_468872, NZ_CP016278_1_747398_745956, NZ_CP016278_1_1583254_1581875, NZ_CP016278_1_2167897_2166521, NZ_CP016278_1_2074512_2071657, NZ_CP016278_1_507949_510531, NZ_CP016278_1_614195_611562, NZ_CP016278_1_500539_499844, NZ_CP016278_1_502375_500573